Taurine and hypotaurine metabolism - Shinella sp. XGS7
KEGG pathway shin00430
Organism: Shinella sp. XGS7 (Prokaryotes > Bacteria > Alphaproteobacteria > Shinella)
The steps and any description are KEGG's general ones. This genome's genes are matched to them by orthology.
Only part of this genome's gene assignments is listed here.
Class: Metabolism > Metabolism of other amino acids

Reactions:
- Taurine => 5-L-Glutamyl-taurine. (5-L-Glutamyl)-peptide + Taurine <=> Peptide + 5-L-Glutamyl-taurine (R01687, EC 2.3.2.2). Catalysed by gamma-glutamyltranspeptidase / glutathione hydrolase: ggt (LHJ69_11320).
